One subsystem of Arabidopsis (sysbiolux/ISB705MetabolicNetworkModeling), a genome-scale metabolic model of Arabidopsis thaliana: 5 reactions and 9 genes.
The model file names no subsystems; reactions are grouped by the subsystem or pathway that their identifiers have in BiGG, VMH, KEGG or MetaCyc, so a group may be only a fragment of its pathway.

reaction | equation | compartment | EC | gene rule | PMID
(7E,9E,11Z,14Z)-(5S,6S)-5,6-Epoxyicosa-7,9,11,14-tetraenoate | H2O + Leukotriene A4 ⇌ Leukotriene B4 | cytoplasm | - | AT5G13520 | -
(5-Glutamyl)-peptide:amino-acid 5-glutamyltransferase | Leukotriene C4 + Amino acid ⇌ Leukotriene D4 + 5-L-Glutamyl amino acid | cytoplasm | - | GGT1 | -
Glutathione: 5-HPETE oxidoreductase | 2 Glutathione + 5(S)-HPETE ⇌ H2O + Glutathione disulfide + 5(S)-HETE | cytoplasm | - | GPX8 or GPX1 or GPX2 or GPX4 or GPX5 or GPX6 or GPX7 | -
Glutathione: 15-HPETE oxidoreductase | 2 Glutathione + 15(S)-HPETE ⇌ H2O + Glutathione disulfide + (15S)-15-Hydroxy-5,8,11-cis-13-trans-eicosatetraenoate | cytoplasm | - | GPX8 or GPX1 or GPX2 or GPX4 or GPX5 or GPX6 or GPX7 | -
(5Z,13E)-(15S)-9alpha,11alpha,15-trihydroxyprosta-5,13-dienoate:NADP+ 9-oxidoreductase; | H+ + NADPH + Prostaglandin E2 ⇌ NADP+ + Prostaglandin F2alpha | cytoplasm | - | - | -

Subsystem: Arachidonic acid metabolism